AGORA2 Acinetobacter baumannii ZWS1219: Others
Organism: Acinetobacter baumannii ZWS1219
4 reactions and 8 genes.

1. Malonate decarboxylase, EC 4.1.1.89
   Malonate + H+ -> Acetate + CO2  (cytosol)
   Genes: B837_RS27215 and unknown gene and B837_RS27210 and unknown genes and B837_RS27205 and B837_RS27195

2. NADPH protein-disulfide oxidoreductase
   NADP+ + Protein dithiol <-> H+ + NADPH + Protein disulfide  (cytosol)
   Genes: B837_RS36430

3. Tricarballylate oxidase
   Ubiquinone-8 + Tricarballylate -> cis-Aconitate + Ubiquinol-8  (cytosol)
   Genes: B837_RS22950 and B837_RS22945

4. Peptide-methionine thioredoxin-disulfide S-oxidoreductase
   H2O + Peptide-L-methionine + Oxidized thioredoxin <-> Peptide-L-methionine (R)-S-oxide + Reduced thioredoxin  (cytosol)
   Genes: B837_RS27415